One subsystem of GCA_000026225.1 (dienerlab/2026_strain_course), a genome-scale metabolic model of an organism or community that the file does not name: 7 reactions and 6 genes.

1. fumarate reductase, EC 1.3.5.1
   Fumarate + Menaquinol 8 => Succinate + Menaquinone 8  (cytosol)
   Genes: (CU928158_2_2271 or CU928158_2_3978 or CU928158_2_3979 or CU928158_2_455) and CU928158_2_3976 and CU928158_2_3977

2. fumarate reductase complex (i.e. FRD, involved in anaerobic respiration, repressed in aerobic respiration), EC 1.3.5.1
   Succinate + Ubiquinone-8 => Fumarate + Ubiquinol-8  (cytosol)
   Genes: (CU928158_2_2271 or CU928158_2_3978 or CU928158_2_3979 or CU928158_2_455) and CU928158_2_3976 and CU928158_2_3977

3. fumarate reductase, EC 1.3.5.1
   Fumarate + 2-Demethylmenaquinol 8 => Succinate + 2-Demethylmenaquinone 8  (cytosol)
   Genes: (CU928158_2_2271 or CU928158_2_3978 or CU928158_2_3979 or CU928158_2_455) and CU928158_2_3976 and CU928158_2_3977

4. Succinic dehydrogenase, EC 1.3.5.1
   Succinate + Ubiquinone-6 => Fumarate + Ubiquinol-6  (cytosol)
   Genes: (CU928158_2_2271 or CU928158_2_3978 or CU928158_2_3979 or CU928158_2_455) and CU928158_2_3976 and CU928158_2_3977

5. fumarate reductase, EC 1.3.5.1
   Fumarate + Menaquinol6 => Succinate + Menaquinone6  (cytosol)
   Genes: (CU928158_2_2271 or CU928158_2_3978 or CU928158_2_3979 or CU928158_2_455) and CU928158_2_3976 and CU928158_2_3977

6. succinate dehydrogenase (menaquinol 7:0 proton), EC 1.3.5.1
   Fumarate [cytosol] + mql7 [extracellular space] <=> Succinate [cytosol] + Menaquinone 7 [extracellular space]
   Genes: (CU928158_2_2271 or CU928158_2_3978 or CU928158_2_3979 or CU928158_2_455) and CU928158_2_3976 and CU928158_2_3977

7. succinate dehydrogenase (methylmenaquinol 7: 0proton), EC 1.3.5.1
   Fumarate [cytosol] + methymenaquinol 7 [extracellular space] => Succinate [cytosol] + methylmenaquinone 7 [extracellular space]
   Genes: (CU928158_2_2271 or CU928158_2_3978 or CU928158_2_3979 or CU928158_2_455) and CU928158_2_3976 and CU928158_2_3977

Subsystem: succinate to plastoquinol oxidase